AGORA2 Rhodococcus equi NBRC 101255: Purine catabolism
Organism: Rhodococcus equi NBRC 101255
12 reactions and 12 genes.

reaction | equation | compartment | EC | gene rule | PMID
5AIZCDC: 5aizc decarboxylase | 5-amino-1-(5-phospho-D-ribosyl)imidazole-4-carboxylate + H+ -> 5-amino-1-(5-phospho-D-ribosyl)imidazole + CO2 | cytosol | 4.1.1.21 | (g.208134.CDS.3330 and g.208134.CDS.3302) or g.208134.CDS.3330 or g.208134.CDS.3302 | -
ADA: Adenosine Deaminase | Adenosine + H2O + H+ -> Inosine + Ammonium | cytosol | 3.5.4.4 | g.208134.CDS.1524 or g.208134.CDS.3918 | -
PUNP5: Purine-Nucleoside Phosphorylase (Inosine) | Inosine + phosphate <-> Hypoxanthine + alpha-D-Ribose 1-phosphate | cytosol | 2.4.2.1, 2.4.2.15 | g.208134.CDS.3115 | -
PUNP6: Purine-Nucleoside Phosphorylase (Deoxyinosine) | Deoxyinosine + phosphate <-> 2-Deoxy-D-ribose 1-phosphate + Hypoxanthine | cytosol | 2.4.2.1, 2.4.2.4 | g.208134.CDS.3115 | -
PUNP2: Purine-Nucleoside Phosphorylase (Deoxyadenosine) | 2-deoxyadenosine + phosphate <-> 2-Deoxy-D-ribose 1-phosphate + Adenine | cytosol | 2.4.2.1 | g.208134.CDS.3115 | -
PUNP4: Purine-Nucleoside Phosphorylase (Deoxyguanosine) | Deoxyguanosine + phosphate <-> 2-Deoxy-D-ribose 1-phosphate + Guanine | cytosol | 2.4.2.1, 2.4.2.4 | g.208134.CDS.3115 | -
GUAD: Guanine Deaminase | Guanine + H2O + H+ -> Ammonium + Xanthine | cytosol | 3.5.4.3 | (g.208134.CDS.4326 or g.208134.CDS.2424) or (g.208134.CDS.1524 or g.208134.CDS.3918) | -
XPPTr: Xanthine phosphoribosyltransferase, reversible | Diphosphate + Xanthosine 5-phosphate <-> 5-Phospho-alpha-D-ribose 1-diphosphate + Xanthine | cytosol | 2.4.2.22, 2.4.2.8 | g.208134.CDS.43 | -
r0502: Xanthine:NAD+ Oxidoreductase | H2O + NAD+ + Xanthine -> H+ + NADH + Urate | cytosol | 1.17.1.4 | g.208134.CDS.969 | -
PUNP3: Purine-Nucleoside Phosphorylase (Guanosine) | Guanosine + phosphate <-> Guanine + alpha-D-Ribose 1-phosphate | cytosol | 2.4.2.1, 2.4.2.15 | g.208134.CDS.3115 | -
ADNUC: adenosine hydrolase | Adenosine + H2O -> Adenine + D-ribose | cytosol | 3.2.2.8 | g.208134.CDS.2096 or g.208134.CDS.3168 | -
NTD11: 5-Nucleotidase (IMP) | H2O + IMP -> Inosine + phosphate | cytosol | 3.1.3.5, 3.1.3.99 | g.208134.CDS.214 | -

Genes: g.208134.CDS.3330, g.208134.CDS.3302, g.208134.CDS.1524, g.208134.CDS.3918, g.208134.CDS.2096, g.208134.CDS.3168, g.208134.CDS.4326, g.208134.CDS.2424, g.208134.CDS.214, g.208134.CDS.3115, g.208134.CDS.43, g.208134.CDS.969